Organism: Bos taurus
Category: Metabolite Pathway / Metabolic
Propagated by homology from SMP0033640

## Reactions and transport
1. NADH + Dihydroxyacetone phosphate + Hydrogen Ion => NAD + Glycerol 3-phosphate; enzyme: Glycerol-3-phosphate dehydrogenase [NAD(+)], cytoplasmic (GPD1)
2. Eicosanoyl-CoA + Glycerol 3-phosphate => Coenzyme A + LPA(20:0/0:0); enzyme: Dihydroxyacetone phosphate acyltransferase (GNPAT)
3. Transport: LPA(20:0/0:0) [Mitochondrial Outer Membrane] => LPA(20:0/0:0) [Endoplasmic Reticulum Membrane]
4. LPA(20:0/0:0) + Tridecanoyl-CoA => Coenzyme A + PA(20:0/13:0); enzyme: 1-acyl-sn-glycerol-3-phosphate acyltransferase alpha (AGPAT1)
5. Water + PA(20:0/13:0) => Phosphate + DG(20:0/13:0/0:0); enzyme: Lipin 1 (LPIN1)
6. Isotridecanoyl-CoA + DG(20:0/13:0/0:0) => Coenzyme A + TG(20:0/13:0/i-13:0); enzyme: Diacylglycerol O-acyltransferase 1 (DGAT1)

## Linked pathways
Glycolysis via Dihydroxyacetone phosphate

## Proteins
Glycerol-3-phosphate dehydrogenase [NAD(+)], cytoplasmic (GPD1, Q5EA88); Dihydroxyacetone phosphate acyltransferase (GNPAT, A4IF87); Lipin 1 (LPIN1, E1BPE8); Diacylglycerol O-acyltransferase 1 (DGAT1, Q8MK44); 1-acyl-sn-glycerol-3-phosphate acyltransferase alpha (AGPAT1, Q95JH2)

## Metabolites
Coenzyme A; DG(20:0/13:0/0:0); Dihydroxyacetone phosphate; Eicosanoyl-CoA; Glycerol 3-phosphate; Hydrogen Ion; Isotridecanoyl-CoA; LPA(20:0/0:0); NAD; NADH; PA(20:0/13:0); Phosphate; TG(20:0/13:0/i-13:0); Tridecanoyl-CoA; Water

## Description
A triglyceride (TG, triacylglycerol, TAG, or triacylglyceride) is an ester derived from glycerol and three fatty acids. Triglycerides are the main constituents of body fat in humans and other animals, as well as vegetable fat. They are also present in the blood to enable the bidirectional transference of adipose fat and blood glucose from the liver, and are a major component of human skin oils (Wikipedia). De novo biosynthesis of triglycerides is also known as the phosphatidic acid pathway, and it is mainly associated with the liver and adipose tissue. All membrane-localized enzymes are coloured dark green in the image. First, dihydroxyacetone phosphate (or glycerone phosphate) from glycolysis is used by the cytosolic enzyme glycerol-3-phosphate dehydrogenase [NAD(+)] to synthesize sn-glycerol 3-phosphate. Second, the mitochondrial outer membrane enzyme glycerol-3-phosphate acyltransferase esterifies an acyl-group to the sn-1 position of sn-glycerol 3-phosphate to form 1-acyl-sn-glycerol 3-phosphate (lysophosphatidic acid or LPA). The next three steps are localized to the endoplasmic reticulum membrane. The enzyme 1-acyl-sn-glycerol-3-phosphate acyltransferase converts LPA into phosphatidic acid (1,2-diacyl-sn-glycerol 3-phosphate) by esterifying an acyl-group to the sn-2 position of the glycerol backbone. Next, magnesium-dependent phosphatidate phosphatase catalyzes the conversion of phosphatidic acid into diacylglycerol. Last, the enzyme diacylglycerol O-acyltransferase synthesizes triacylglycerol from diacylglycerol and a fatty acyl-CoA.

## References
PMID 8944226, PMID 16305752, PMID 11860120, PMID 19393038, PMID 11827942, PMID 12077321

Pathway: De Novo Triacylglycerol Biosynthesis TG(20:0/13:0/i-13:0) (SMP0109108, PW110151)